One subsystem of Model Exported from COBRA Toolbox (emilpaulitz/PCM), a genome-scale metabolic model of an organism or community that the file does not name: 4 reactions and 4 genes.

reaction | equation | compartment | EC | gene rule | PMID
ATP:dADP phosphotransferase | Adenosine 5-triphosphate + dADP + 0.00284732 prot_G01248 → Adenosine 5-diphosphate + dATP | chloroplast | 2.7.4.6 | ATIshikawa_5G61670 | -
ATP:dGDP phosphotransferase | Adenosine 5-triphosphate + H+, proton + dGDP + 0.00342846 prot_O49203 → Adenosine 5-diphosphate + dGTP | chloroplast | 2.7.4.6 | At4g11010 | -
ATP:dGDP phosphotransferase | Adenosine 5-triphosphate + H+, proton + dGDP + 0.00343365 prot_Q8LAH8 → Adenosine 5-diphosphate + dGTP | chloroplast | 2.7.4.6 | At4g23900 | -
ATP:dGDP phosphotransferase | Adenosine 5-triphosphate + H+, proton + dGDP + 0.00340394 prot_O64903 → Adenosine 5-diphosphate + dGTP | chloroplast | 2.7.4.6 | At5g63310 | -

Genes: ATIshikawa_5G61670, At4g11010, At4g23900, At5g63310

Subsystem: MetaCyc:purine deoxyribonucleosides salvage